EMBL GEMs Intestinimonas butyriciproducens AF211: Fatty acid activation
Organism: Intestinimonas butyriciproducens AF211
3 reactions and 1 gene.
The model file names no subsystems; reactions are grouped by the subsystem or pathway that their identifiers have in BiGG, VMH, KEGG or MetaCyc, so a group may be only a fragment of its pathway.

1. Fatty acid  CoA ligase  hexadecanoate (FACOAL160), EC 6.2.1.3
   ATP + CoA + Hexadecanoate (n-C16:0) -> AMP + Palmitoyl-CoA (n-C16:0CoA) + Diphosphate  (cytosol)
   Genes: WP_082636010.1

2. Fatty acid  CoA ligase  hexadecenoate (FACOAL161)
   ATP + CoA + Hexadecenoate (n-C16:1) -> AMP + Hexadecenoyl-CoA (n-C16:1CoA) + Diphosphate  (cytosol)
   Genes: WP_082636010.1

3. Fatty acid  CoA ligase  octadecenoate (FACOAL181)
   ATP + CoA + Octadecenoate (n-C18:1) -> AMP + Octadecenoyl-CoA (n-C18:1CoA) + Diphosphate  (cytosol)
   Genes: WP_082636010.1